# Cardiolipin Biosynthesis CL(13:0/i-13:0/i-22:0/23:0) (SMP0271775)

Organism: Mus musculus
Category: Metabolite Pathway / Metabolic

## Summary
Cardiolipin (CL) is an important component of the inner mitochondrial membrane where it constitutes about 20% of the total lipid composition. It is essential for the optimal function of numerous enzymes that are involved in mitochondrial energy metabolism (Wikipedia). Cardiolipin biosynthesis occurs mainly in the mitochondria, but there also exists an alternative synthesis route for CDP-diacylglycerol that takes place in the endoplasmic reticulum. This second route may supplement this pathway. All membrane-localized enzymes are coloured dark green in the image. First, dihydroxyacetone phosphate (or glycerone phosphate) from glycolysis is used by the cytosolic enzyme glycerol-3-phosphate dehydrogenase [NAD(+)] to synthesize sn-glycerol 3-phosphate. Second, the mitochondrial outer membrane enzyme glycerol-3-phosphate acyltransferase esterifies an acyl-group to the sn-1 position of sn-glycerol 3-phosphate to form 1-acyl-sn-glycerol 3-phosphate (lysophosphatidic acid or LPA). Third, the enzyme 1-acyl-sn-glycerol-3-phosphate acyltransferase converts LPA into phosphatidic acid (PA or 1,2-diacyl-sn-glycerol 3-phosphate) by esterifying an acyl-group to the sn-2 position of the glycerol backbone. PA is then transferred to the inner mitochondrial membrane to continue cardiolipin synthesis. Fourth, magnesium-dependent phosphatidate cytidylyltransferase catalyzes the conversion of PA into CDP-diacylglycerol. Fifth, CDP-diacylglycerol--glycerol-3-phosphate 3-phosphatidyltransferase synthesizes phosphatidylglycerophosphate (PGP). Sixth, phosphatidylglycerophosphatase and protein-tyrosine phosphatase dephosphorylates PGP to form phosphatidylglycerol (PG). Last, cardiolipin synthase catalyzes the synthesis of cardiolipin by transferring a phosphatidyl group from a second CDP-diacylglycerol to PG. It requires a divalent metal cation cofactor.

## Reactions among these elements
1. Dihydroxyacetone phosphate + NADH => Glycerol 3-phosphate + NAD; catalyst: Glycerol-3-phosphate dehydrogenase [NAD(+)], cytoplasmic (Gpd1)

## Proteins
Glycerol-3-phosphate dehydrogenase [NAD(+)], cytoplasmic (Gpd1, P13707); Glycerol-3-phosphate dehydrogenase [NAD(+)], cytoplasmic (Gpd1, Q5DTS5); 1-Acyl-sn-glycerol-3-phosphate acyltransferase epsilon (Agpat5, Q9D1E8); 1-acyl-sn-glycerol-3-phosphate acyltransferase epsilon (Agpat5, Q8CGN6); Phosphatidate cytidylyltransferase 2 (Cds2, Q99L43); Phosphatidate cytidylyltransferase 2 (Cds2, Q6NSU1); CDP-diacylglycerol--glycerol-3-phosphate 3-phosphatidyltransferase, mitochondrial (Pgs1, Q8BHF7); CDP-diacylglycerol--glycerol-3-phosphate 3-phosphatidyltransferase, mitochondrial (Pgs1, Q8R4R7); Phosphatidylglycerophosphatase and protein-tyrosine phosphatase 1 (Ptpmt1, Q66GT5); Phosphatidylglycerophosphatase and protein-tyrosine phosphatase 1 (Ptpmt1, Q9D622); Glycerol-3-phosphate acyltransferase

## Genes in the diagram
Gpam

## Metabolites
Coenzyme A; Cytidine monophosphate; Cytidine triphosphate; Dihydroxyacetone phosphate; Glycerol 3-phosphate; Hydrogen Ion; Isotridecanoyl-CoA; NAD; NADH; PG(16:0/16:0); Phosphate; Pyrophosphate; Tridecanoyl-CoA; Water

## References
PMID 3027100, PMID 3755721, PMID 3015943, PMID 1721057, PMID 16682971, PMID 16141072